A KEGG organism pathway
Organism: Psychrobacter sp. AntiMn-1 (Prokaryotes > Bacteria > other Gammaproteobacteria > Psychrobacter)
Genes are placed on KEGG's reference pathway by orthology. The organism may not use every step.

## Reactions
  UDP-N-acetyl-alpha-D-glucosamine => UDP-N-acetyl-3-(1-carboxyvinyl)-D-glucosamine. Phosphoenolpyruvate + UDP-N-acetyl-alpha-D-glucosamine <=> UDP-N-acetyl-3-(1-carboxyvinyl)-D-glucosamine + Orthophosphate (R00660, EC 2.5.1.7). Catalysed by UDP-N-acetylglucosamine 1-carboxyvinyltransferase: AOT82_2169.
  UDP-N-acetyl-3-(1-carboxyvinyl)-D-glucosamine => UDP-N-acetylmuramate. UDP-N-acetylmuramate + NAD+ <=> UDP-N-acetyl-3-(1-carboxyvinyl)-D-glucosamine + NADH + H+ (R03191, EC 1.3.1.98). Catalysed by UDP-N-acetylmuramate dehydrogenase: AOT82_540.
  UDP-N-acetylmuramate => UDP-N-acetylmuramoyl-L-alanine. ATP + UDP-N-acetylmuramate + L-Alanine <=> ADP + Orthophosphate + UDP-N-acetylmuramoyl-L-alanine (R03193, EC 6.3.2.8). Catalysed by UDP-N-acetylmuramate--alanine ligase: AOT82_2357.
  UDP-N-acetylmuramoyl-L-alanine => UDP-N-acetylmuramoyl-L-alanyl-D-glutamate. ATP + UDP-N-acetylmuramoyl-L-alanine + D-Glutamate <=> ADP + Orthophosphate + UDP-N-acetylmuramoyl-L-alanyl-D-glutamate (R02783, EC 6.3.2.9). Catalysed by UDP-N-acetylmuramoylalanine--D-glutamate ligase: AOT82_1995.
  UDP-N-acetylmuramoyl-L-alanyl-gamma-D-glutamyl-L-lysine + D-Alanyl-D-alanine => UDPMurNAc(oyl-L-Ala-D-gamma-Glu-L-Lys-D-Ala-D-Ala). ATP + UDP-N-acetylmuramoyl-L-alanyl-gamma-D-glutamyl-L-lysine + D-Alanyl-D-alanine <=> ADP + Orthophosphate + UDPMurNAc(oyl-L-Ala-D-gamma-Glu-L-Lys-D-Ala-D-Ala) (R04573, EC 6.3.2.10). Catalysed by UDP-N-acetylmuramoyl-tripeptide--D-alanyl-D-alanine ligase: AOT82_1949.
  UDPMurNAc(oyl-L-Ala-D-gamma-Glu-L-Lys-D-Ala-D-Ala) + di-trans,poly-cis-Undecaprenyl phosphate => MurAc(oyl-L-Ala-D-gamma-Glu-L-Lys-D-Ala-D-Ala)-diphospho-undecaprenol. UDPMurNAc(oyl-L-Ala-D-gamma-Glu-L-Lys-D-Ala-D-Ala) + di-trans,poly-cis-Undecaprenyl phosphate <=> UMP + MurAc(oyl-L-Ala-D-gamma-Glu-L-Lys-D-Ala-D-Ala)-diphospho-undecaprenol (R05629, EC 2.7.8.13). Catalysed by phospho-N-acetylmuramoyl-pentapeptide-transferase: AOT82_1950.
  MurAc(oyl-L-Ala-D-gamma-Glu-L-Lys-D-Ala-D-Ala)-diphospho-undecaprenol => Undecaprenyl-diphospho-N-acetylmuramoyl-(N-acetylglucosamine)-L-alanyl-gamma-D-glutamyl-L-lysyl-D-alanyl-D-alanine. MurAc(oyl-L-Ala-D-gamma-Glu-L-Lys-D-Ala-D-Ala)-diphospho-undecaprenol + UDP-N-acetyl-alpha-D-glucosamine <=> Undecaprenyl-diphospho-N-acetylmuramoyl-(N-acetylglucosamine)-L-alanyl-gamma-D-glutamyl-L-lysyl-D-alanyl-D-alanine + UDP (R05662, EC 2.4.1.227). Catalysed by UDP-N-acetylglucosamine--N-acetylmuramyl-(pentapeptide) pyrophosphoryl-undecaprenol N-acetylglucosamine transferase: AOT82_2356.
  UDP-N-acetylmuramoyl-L-alanyl-D-glutamate => UDP-N-acetylmuramoyl-L-alanyl-gamma-D-glutamyl-meso-2,6-diaminopimelate. ATP + UDP-N-acetylmuramoyl-L-alanyl-D-glutamate + meso-2,6-Diaminoheptanedioate <=> ADP + Orthophosphate + UDP-N-acetylmuramoyl-L-alanyl-gamma-D-glutamyl-meso-2,6-diaminopimelate (R02788, EC 6.3.2.13). Catalysed by UDP-N-acetylmuramoyl-L-alanyl-D-glutamate--2,6-diaminopimelate ligase: AOT82_1948.
  UDP-N-acetylmuramoyl-L-alanyl-gamma-D-glutamyl-meso-2,6-diaminopimelate + D-Alanyl-D-alanine => UDP-N-acetylmuramoyl-L-alanyl-D-glutamyl-6-carboxy-L-lysyl-D-alanyl-D-alanine. ATP + UDP-N-acetylmuramoyl-L-alanyl-gamma-D-glutamyl-meso-2,6-diaminopimelate + D-Alanyl-D-alanine <=> ADP + Orthophosphate + UDP-N-acetylmuramoyl-L-alanyl-D-glutamyl-6-carboxy-L-lysyl-D-alanyl-D-alanine (R04617, EC 6.3.2.10). Catalysed by UDP-N-acetylmuramoyl-tripeptide--D-alanyl-D-alanine ligase: AOT82_1949.
  UDP-N-acetylmuramoyl-L-alanyl-D-glutamyl-6-carboxy-L-lysyl-D-alanyl-D-alanine + di-trans,poly-cis-Undecaprenyl phosphate => Undecaprenyl-diphospho-N-acetylmuramoyl-L-alanyl-D-glutamyl-meso-2,6-diaminopimeloyl-D-alanyl-D-alanine. UDP-N-acetylmuramoyl-L-alanyl-D-glutamyl-6-carboxy-L-lysyl-D-alanyl-D-alanine + di-trans,poly-cis-Undecaprenyl phosphate <=> UMP + Undecaprenyl-diphospho-N-acetylmuramoyl-L-alanyl-D-glutamyl-meso-2,6-diaminopimeloyl-D-alanyl-D-alanine (R05630, EC 2.7.8.13). Catalysed by phospho-N-acetylmuramoyl-pentapeptide-transferase: AOT82_1950.
  Undecaprenyl-diphospho-N-acetylmuramoyl-L-alanyl-D-glutamyl-meso-2,6-diaminopimeloyl-D-alanyl-D-alanine => Undecaprenyl-diphospho-N-acetylmuramoyl-(N-acetylglucosamine)-L-alanyl-D-glutamyl-meso-2,6-diaminopimeloyl-D-alanyl-D-alanine. Undecaprenyl-diphospho-N-acetylmuramoyl-L-alanyl-D-glutamyl-meso-2,6-diaminopimeloyl-D-alanyl-D-alanine + UDP-N-acetyl-alpha-D-glucosamine <=> Undecaprenyl-diphospho-N-acetylmuramoyl-(N-acetylglucosamine)-L-alanyl-D-glutamyl-meso-2,6-diaminopimeloyl-D-alanyl-D-alanine + UDP (R05032, EC 2.4.1.227). Catalysed by UDP-N-acetylglucosamine--N-acetylmuramyl-(pentapeptide) pyrophosphoryl-undecaprenol N-acetylglucosamine transferase: AOT82_2356.
  UDP-N-acetyl-3-(1-carboxyvinyl)-D-glucosamine => UDP-N-acetylmuramate. UDP-N-acetylmuramate + NADP+ <=> UDP-N-acetyl-3-(1-carboxyvinyl)-D-glucosamine + NADPH + H+ (R03192, EC 1.3.1.98). Catalysed by UDP-N-acetylmuramate dehydrogenase: AOT82_540.
  D-Alanine <=> D-Alanyl-D-alanine. ATP + 2 D-Alanine <=> ADP + Orthophosphate + D-Alanyl-D-alanine (R01150, EC 6.3.2.4). Catalysed by D-alanine-D-alanine ligase: AOT82_2358.
  trans,trans-Farnesyl diphosphate => di-trans,poly-cis-Undecaprenyl diphosphate. trans,trans-Farnesyl diphosphate + 8 Isopentenyl diphosphate <=> di-trans,poly-cis-Undecaprenyl diphosphate + 8 Diphosphate (R06447, EC 2.5.1.31). Catalysed by undecaprenyl diphosphate synthase: AOT82_2699.
  di-trans,poly-cis-Undecaprenyl diphosphate => di-trans,poly-cis-Undecaprenyl phosphate. di-trans,poly-cis-Undecaprenyl diphosphate + H2O <=> di-trans,poly-cis-Undecaprenyl phosphate + Orthophosphate (R05627, EC 3.6.1.27). Catalysed by undecaprenyl-diphosphatase: AOT82_2409.

## Other genes on the map
  AOT82_1160: monofunctional biosynthetic peptidoglycan transglycosylase [K03814; EC 2.4.99.28]
  AOT82_2189: peptidoglycan synthetase [K05366; EC 2.4.99.28, 3.4.16.4]
  AOT82_2770: penicillin-binding protein 1b [K05365; EC 2.4.99.28, 3.4.16.4]
  AOT82_946: penicillin-binding protein 2 [K05515; EC 3.4.16.4]
  AOT82_1947: penicillin-binding protein [K03587; EC 3.4.16.4]
  AOT82_2642: D-alanyl-D-alanine serine-type carboxypeptidase [K07258; EC 3.4.16.4]
  AOT82_1302: Penicillin-binding protein (D-alanyl-D-alanine carboxypeptidase) [K07259; EC 3.4.16.4, 3.4.21.-]

The pathway described above: Peptidoglycan biosynthesis - Psychrobacter sp. AntiMn-1
KEGG pathway psya00550
Class: Metabolism > Glycan biosynthesis and metabolism

Peptidoglycan is a macromolecule made of long aminosugar strands cross-linked by short peptides. It forms the cell wall in bacteria surrounding the cytoplasmic membrane. The glycan strands are typically comprised of repeating N-acetylglucosamine (GlcNAc) and N-acetylmuramic acid (MurNAc) disaccharides. Each MurNAc is linked to a peptide of three to five amino acid residues. Disaccharide subunits are first assembled on the cytoplasmic side of the bacterial membrane on a polyisoprenoid anchor (lipid I and II). Polymerization of disaccharide subunits by transglycosylases and cross-linking of glycan strands by transpeptidases occur on the other side of the membrane. Bacterial cell wall biosynthesis inhibitors form a major class of antibiotics.
